Pyrimidine metabolism in an organism or community that the file does not name
Subsystem of SRR9205619.asm1 (Gibbons-Lab/2021_microbiome_course_data), a genome-scale metabolic model of an organism or community that the file does not name. It holds 18 reactions and 7 genes.
The model file names no subsystems; reactions are grouped by the subsystem or pathway that their identifiers have in BiGG, VMH, KEGG or MetaCyc, so a group may be only a fragment of its pathway.

1. DATP:cytidine 5'-phosphotransferase, EC 2.7.1.48
   Cytidine + DATP => CMP + DADP + H+  (cytosol)
   Genes: k141_2736_1

2. DATP:uridine 5'-phosphotransferase, EC 2.7.1.48
   DATP + Uridine => DADP + H+ + UMP  (cytosol)
   Genes: k141_2736_1

3. DCMP deaminase, EC 3.5.4.12
   DCMP + H2O + H+ => DUMP + Ammonium  (cytosol)
   Genes: k141_1379_27

4. DCTP:cytidine 5'-phosphotransferase, EC 2.7.1.48
   Cytidine + DCTP => CMP + DCDP + H+  (cytosol)
   Genes: k141_2736_1

5. DCTP:uridine 5'-phosphotransferase, EC 2.7.1.48
   DCTP + Uridine => DCDP + H+ + UMP  (cytosol)
   Genes: k141_2736_1

6. DGTP:cytidine 5'-phosphotransferase, EC 2.7.1.48
   Cytidine + DGTP => CMP + DGDP + H+  (cytosol)
   Genes: k141_2736_1

7. DGTP:uridine 5'-phosphotransferase, EC 2.7.1.48
   DGTP + Uridine => DGDP + H+ + UMP  (cytosol)
   Genes: k141_2736_1

8. Dihydropyrimidinase, EC 3.5.2.2
   5,6-dihydrouracil + H2O => N-Carbamoyl-beta-alanine + H+  (cytosol)
   Genes: k141_1868_6

9. DTTP:cytidine 5'-phosphotransferase, EC 2.7.1.48
   Cytidine + DTTP => CMP + DTDP + H+  (cytosol)
   Genes: k141_2736_1

10. DTTP:uridine 5'-phosphotransferase, EC 2.7.1.48
   DTTP + Uridine => DTDP + H+ + UMP  (cytosol)
   Genes: k141_2736_1

11. DUTP:cytidine 5'-phosphotransferase, EC 2.7.1.48
   Cytidine + DUTP <=> CMP + DUDP + H+  (cytosol)
   Genes: k141_2736_1

12. DUTP:uridine 5'-phosphotransferase, EC 2.7.1.48
   DUTP + Uridine => DUDP + H+ + UMP  (cytosol)
   Genes: k141_2736_1

13. Nucleoside-triphosphatase (UTP), EC 3.1.3.2, 3.6.1.15, 3.6.1.39, 3.6.1.5
   H2O + UTP => H+ + Phosphate + UDP  (cytosol)
   Genes: k141_3149_3

14. UTP:cytidine 5'-phosphotransferase, EC 2.7.1.48
   Cytidine + UTP => CMP + H+ + UDP  (cytosol)
   Genes: k141_2736_1

15. UTP:uridine 5'-phosphotransferase, EC 2.7.1.48
   Uridine + UTP => H+ + UDP + UMP  (cytosol)
   Genes: k141_2736_1

16. ITP:cytidine 5'-phosphotransferase, EC 2.7.1.48
   Cytidine + ITP => CMP + H+ + IDP  (cytosol)
   Genes: k141_1754_34 or k141_2472_2 or k141_2736_1

17. Pyruvate kinase(5), EC 2.7.1.40
   H+ + IDP + Phosphoenolpyruvate => ITP + Pyruvate  (cytosol)
   Genes: k141_808_57

18. Uridine kinase (ITP:Uridine), EC 2.7.1.48
   ITP + Uridine => H+ + IDP + UMP  (cytosol)
   Genes: k141_1754_34 or k141_2472_2 or k141_2736_1